One subsystem of AGORA2 Enterococcus faecalis TX2137, a genome-scale metabolic model of Enterococcus faecalis TX2137, version 2.01: 23 reactions and 37 genes.

- 5-Deoxyadenosine + Water => 5-deoxyribose + Adenine in the cytosol. 5-deoxyadenosine nuclosidase, no gene assigned.
- S-Adenosyl-L-methionine + proton => S-Adenosylmethioninamine + Carbon dioxide in the cytosol. Adenosylmethionine Decarboxylase (EC 4.1.1.50), no gene assigned.
- agmatinium(2+) + Water => N-Carbamoylputrescine + Ammonium in the cytosol. Agmantine deiminase (EC 3.5.3.12), encoded by WP_002378034.1 or HMPREF9494_RS15440.
- L-arginine + Water => L-citrulline + Ammonium in the cytosol. Arginine deiminase (EC 3.5.3.6), encoded by (WP_002356129.1 or HMPREF9494_RS10570) or (WP_002356129.1 or HMPREF9494_RS10570).
- ATP + Carbon dioxide + Ammonium <=> ADP + Carbamoyl phosphate + 2 proton in the cytosol. Carbamate kinase (EC 2.7.2.2), encoded by HMPREF9494_RS17205 or HMPREF9494_RS10560 or WP_002378035.1 or WP_002362589.1 or HMPREF9494_RS15435 or HMPREF9494_RS13160.
- N(2)-acetyl-L-ornithine + Carbamoyl phosphate => N-Acetyl-L-citrulline + hydrogenphosphate in the cytosol. N-acetylornithine carbamoyltransferase (EC 2.1.3.9), encoded by WP_002378279.1 or HMPREF9494_RS07060.
- 2-Oxoglutarate + erythro-4-hydroxy-L-glutamate(1-) => 4-hydroxy-2-oxoglutarate(2-) + L-glutamate in the cytosol. L-Erythro-4-Hydroxyglutamate:2-Oxoglutarate Aminotransferase (EC 2.6.1.1), encoded by HMPREF9494_RS17995 or WP_002355768.1 or HMPREF9494_RS08640 or WP_002359774.1.
- 4-hydroxy-2-oxoglutarate(2-) <=> glyoxylate + Pyruvate in the cytosol. 2-dehydro-3-deoxy-phosphogluconate aldolase (EC 4.1.2.14), encoded by ((HMPREF9494_RS12985 or HMPREF9494_RS11980) and (HMPREF9494_RS12985 or HMPREF9494_RS11980)) or (HMPREF9494_RS12985 or HMPREF9494_RS11980).
- ATP + L-glutamate => ADP + L-Glutamate 5-phosphate in the cytosol. glutamate 5-kinase (EC 2.7.2.11), encoded by 749491.3.1418.peg.
- L-Glutamate 5-phosphate + proton + Nicotinamide adenine dinucleotide phosphate - reduced <=> L-Glutamate 5-semialdehyde + Nicotinamide adenine dinucleotide phosphate + hydrogenphosphate in the cytosol. Glutamate-5-semialdehyde dehydrogenase, reversible (EC 1.2.1.41), encoded by 749491.3.1419.peg.
- N(2)-acetyl-L-ornithine + L-glutamate <=> N-acetyl-L-glutamate(2-) + Ornithine in the cytosol. ornithine transacetylase (EC 2.3.1.35), encoded by 749491.3.1607_17.peg or 749491.3.2598_17.peg.
- 4-Aminobutanoate + L-arginine <=> 4-Guanidinobutanoate + Ornithine in the cytosol. L-Arginine:glycine amidinotransferase, encoded by HMPREF9494_RS11170.
- 4-Guanidinobutanoate + Water <=> 4-Aminobutanoate + Urea in the cytosol. 4-Guanidinobutanoate amidinohydrolase, encoded by HMPREF9494_RS09645 or HMPREF9494_RS13195 or HMPREF9494_RS13140 or HMPREF9494_RS09640.
- 2-Oxoglutarate + Ornithine => L-Glutamate 5-semialdehyde + L-glutamate in the cytosol. ornithine transaminase (EC 2.6.1.13), no gene assigned.
- gamma-glutamyl-gamma-butyraldehyde + Water + Nicotinamide adenine dinucleotide phosphate <=> gamma-glutamyl-gamma aminobutyric acid + 2 proton + Nicotinamide adenine dinucleotide phosphate - reduced in the cytosol. gamma-glutamyl-gamma aminobutyric acid dehydrogenase (EC 1.2.1.-), encoded by HMPREF9494_RS05375 or WP_002381968.1.
- gamma-glutamyl-gamma-butyraldehyde + Water + Nicotinamide adenine dinucleotide <=> gamma-glutamyl-gamma aminobutyric acid + 2 proton + Nicotinamide adenine dinucleotide - reduced in the cytosol. Gamma-glutamyl-gamma aminobutyric acid dehydrogenase, NAD (EC 1.2.1.-), encoded by HMPREF9494_RS05375 or WP_002381968.1.
- Glutathionylspermidine + Water => Reduced glutathione + Spermidine in the cytosol. Glutathionylspermidine amidase (EC 3.5.1.78), encoded by WP_002389547.1.
- Putrescine + Spermidine <=> trimethylenediaminium + Homospermidine in the cytosol. Spermidine:putrescine 4-aminobutyltransferase, encoded by WP_002398526.1 or WP_002358342.1.
- 2 Putrescine <=> Homospermidine + Ammonium in the cytosol. Putrescine:putrescine 4-aminobutyltransferase (ammonia-forming), encoded by WP_002398526.1 or WP_002358342.1.
- 5-Methylthioadenosine + Water => 5-Methylthio-D-ribose + Adenine in the cytosol. methylthioadenosine nucleosidase (EC 3.2.2.16), encoded by HMPREF9494_RS16655 and HMPREF9494_RS16655.
- Nicotinamide adenine dinucleotide phosphate + L-proline <=> 1-Pyrroline-5-carboxylate + 2 proton + Nicotinamide adenine dinucleotide phosphate - reduced in the cytosol. L-ProlineNADP+ 5-oxidoreductase (EC 1.5.1.2), encoded by HMPREF9494_RS08985 or WP_002355848.1 or WP_002362189.1 or HMPREF9494_RS17745.
- Nicotinamide adenine dinucleotide + L-proline => 1-Pyrroline-5-carboxylate + 2 proton + Nicotinamide adenine dinucleotide - reduced in the cytosol. L-ProlineNAD+ 5-Oxidoreductase (EC 1.5.1.2, 1.5.99.8), encoded by HMPREF9494_RS08985 or WP_002362189.1 or HMPREF9494_RS17745 or WP_002355848.1.
- 2 Water + 2 proton + N2-Succinyl-L-arginine => Carbon dioxide + 2 Ammonium + N2-Succinyl-L-ornithine in the cytosol. Succinylarginine dihydrolase (EC 2.6.1.69), encoded by WP_002356129.1 or HMPREF9494_RS10570.

Genes: HMPREF9494_RS09645, HMPREF9494_RS13195, HMPREF9494_RS13140, HMPREF9494_RS09640, WP_002378279.1, HMPREF9494_RS07060, WP_002378034.1, HMPREF9494_RS15440, HMPREF9494_RS11170, WP_002356129.1, HMPREF9494_RS10570, HMPREF9494_RS17205, HMPREF9494_RS10560, WP_002378035.1, WP_002362589.1, HMPREF9494_RS15435, HMPREF9494_RS13160, HMPREF9494_RS12985, HMPREF9494_RS11980, HMPREF9494_RS17995, WP_002355768.1, HMPREF9494_RS08640, WP_002359774.1, 749491.3.1419.peg, HMPREF9494_RS05375, WP_002381968.1, 749491.3.1418.peg, WP_002389547.1, HMPREF9494_RS16655, 749491.3.1607_17.peg, 749491.3.2598_17.peg, HMPREF9494_RS08985, WP_002355848.1, WP_002362189.1, HMPREF9494_RS17745, WP_002398526.1, WP_002358342.1

Subsystem: Arginine and proline metabolism